Viral life cycle - HIV-1 - Pseudomonas sp. Os17
KEGG pathway psos03250
Organism: Pseudomonas sp. Os17 (Prokaryotes > Bacteria > other Gammaproteobacteria > Pseudomonas)
Derived from the reference map by orthology, which does not show that the pathway is active here.
Class: Genetic Information Processing > Information processing in viruses

[Genes]
  POS17_1548: peptidyl-prolyl cis-trans isomerase A [K03767; EC 5.2.1.8]
